Drug metabolism - other enzymes in Hoylesella enoeca
Subsystem of 76123.5 (emmamglass/Bacterial_Pathogens_GENRE_Database), a genome-scale metabolic model of Hoylesella enoeca. It holds 9 reactions and 9 genes.
The model file names no subsystems; reactions are grouped by the subsystem or pathway that their identifiers have in BiGG, VMH, KEGG or MetaCyc, so a group may be only a fragment of its pathway.
Gene identifiers with a prefix, such as peo:AS203_01995, appear to be sequence matches in KEGG and can belong to other species.

1. 6-Methylthiopurine 5'-Monophosphate Ribonucleotide:Diphosphate Phospho-D-Ribosyltransferase, EC 2.4.2.8
   6-Methylmercaptopurine + PRPP <-> 6-Methylthioinosine-5'-monophosphate + PPi + H+  (cytosol)
   Genes: peo:AS203_01995

2. 6-Thioinosine 5'-Monophosphate:Diphosphate Phospho-D-Ribosyltransferase, EC 2.4.2.8
   Mercaptopurine + PRPP <-> 6-Thioinosine 5'-monophosphate + PPi + H+  (cytosol)
   Genes: peo:AS203_01995

3. 6-thioinosine 5'-monophosphate:NAD+ oxidoreductase, EC 1.1.1.205
   H2O + NAD + 6-Thioinosine 5'-monophosphate <-> 6-Thioxanthine 5'-monophosphate + NADH + H+  (cytosol)
   Genes: peo:AS203_10010

4. 6-Thioxanthine 5'-Monophosphate:L-Glutamine Amido-Ligase (Amp-Forming), EC 6.3.5.2
   H2O + L-Glutamine + 6-Thioxanthine 5'-monophosphate + ATP <-> 6-Thioguanosine monophosphate + L-Glutamate + PPi + AMP + 3 H+  (cytosol)
   Genes: peo:AS203_04955

5. 6-Thioguanosine Monophosphate:Diphosphate Phospho-D-Ribosyltransferase, EC 2.4.2.8
   Thioguanine + PRPP <-> PPi + H+ + 6-Thioguanosine monophosphate  (cytosol)
   Genes: peo:AS203_01995

6. ATP:5-fluorodeoxyuridine 5'-phosphotransferase, EC 2.7.1.21
   Floxuridine + ATP <-> 5-Fluorodeoxyuridine monophosphate + ADP + H+  (cytosol)
   Genes: peo:AS203_01430

7. 5'-deoxy-5-fluorocytidine aminohydrolase, EC 3.5.4.5
   5'-Deoxy-5-fluorocytidine + H2O + H+ <-> Doxifluridine + NH3  (cytosol)
   Genes: dau:Daud_2046 or peo:AS203_06480

8. 5-fluorouridine:phosphate alpha-D-ribosyltransferase, EC 2.4.2.3
   5-FU + Ribose 1-phosphate -> 5-Fluorouridine + Phosphate  (cytosol)
   Genes: peo:AS203_02210

9. ATP:5-fluorouridine 5'-phosphotransferase, EC 2.7.1.48
   5-Fluorouridine + ATP <-> 5-Fluorouridine monophosphate + ADP + H+  (cytosol)
   Genes: peo:AS203_00335 or peo:AS203_04540